iAN1128_sucrose (SBGlab/PROMICON): Streptomycin biosynthesis
Organism: an organism or community that the file does not name
5 reactions and 10 genes.
The model file names no subsystems; reactions are grouped by the subsystem or pathway that their identifiers have in BiGG, VMH, KEGG or MetaCyc, so a group may be only a fragment of its pathway.

1. dTTPalpha-D-glucose-1-phosphate thymidylyltransferase (R02328)
   D-Glucose1-phosphate + dTTP + H <=> Diphosphate + dTDP-glucose  (cytosol)
   Genes: RPA0120

2. dTDPglucose 4,6-hydro-lyase (R06513)
   dTDP-glucose => 4,6-Dideoxy-4-oxo-dTDP-D-glucose + H2O  (cytosol)
   Genes: RPA0173 or RPA3925 or RPA3926 or RPA4053

3. dTDP-4-dehydro-6-deoxy-D-glucose 3,5-epimerase (R06514)
   4,6-Dideoxy-4-oxo-dTDP-D-glucose <=> dTDP-4-dehydro-6-deoxy-L-mannose  (cytosol)
   Genes: RPA0118

4. dTDP-6-deoxy-L-mannoseNADP+ 4-oxidoreductase (R02777)
   NADP + dTDP-6-deoxy-L-mannose <=> NADPH + dTDP-4-dehydro-6-deoxy-L-mannose + H  (cytosol)
   Genes: RPA0119

5. 1D-myo-Inositol 3-phosphate phosphahydrolase (R01187)
   L-myo-Inositol 1-phosphate + H2O => myo-Inositol + Orthophosphate  (cytosol)
   Genes: RPA0904 or RPA0937 or RPA1156

Genes: RPA0120, RPA0118, RPA0119, RPA0904, RPA0937, RPA1156, RPA0173, RPA3925, RPA3926, RPA4053